Fatty acid activation in an organism or community that the file does not name
Subsystem of SRR9222310.asm1 (Gibbons-Lab/2021_microbiome_course_data), a genome-scale metabolic model of an organism or community that the file does not name. It holds 5 reactions and 1 gene.
The model file names no subsystems; reactions are grouped by the subsystem or pathway that their identifiers have in BiGG, VMH, KEGG or MetaCyc, so a group may be only a fragment of its pathway.

1. Fatty acid  CoA ligase  hexadecanoate, EC 6.2.1.3
   ATP + CoA + Hexadecanoate (n-C16:0) -> AMP + Palmitoyl-CoA (n-C16:0CoA) + Diphosphate  (cytosol)
   Genes: k141_28_46

2. Fatty acid  CoA ligase  hexadecenoate
   ATP + CoA + Hexadecenoate (n-C16:1) -> AMP + Hexadecenoyl-CoA (n-C16:1CoA) + Diphosphate  (cytosol)
   Genes: k141_28_46

3. Fatty acid  CoA ligase  octadecanoate, EC 6.2.1.3
   ATP + CoA + Octadecanoate (n-C18:0) -> AMP + Diphosphate + Stearoyl-CoA (n-C18:0CoA)  (cytosol)
   Genes: k141_28_46

4. Fatty acid  CoA ligase  octadecenoate
   ATP + CoA + Octadecenoate (n-C18:1) -> AMP + Octadecenoyl-CoA (n-C18:1CoA) + Diphosphate  (cytosol)
   Genes: k141_28_46

5. Fatty-acid--CoA ligase (octanoate), EC 6.2.1.3
   ATP + CoA + Octanoate (n-C8:0) -> AMP + Octanoyl-CoA (n-C8:0CoA) + Diphosphate  (cytosol)
   Genes: k141_28_46